Amino acids and related molecules in Lactobacillus versmoldensis DSM 14857 KCTC 3814
Subsystem of EMBL GEMs Lactobacillus versmoldensis DSM 14857 KCTC 3814, a genome-scale metabolic model of Lactobacillus versmoldensis DSM 14857 KCTC 3814. It holds 12 reactions and 11 genes.
The model file names no subsystems; reactions are grouped by the subsystem or pathway that their identifiers have in BiGG, VMH, KEGG or MetaCyc, so a group may be only a fragment of its pathway.

reaction | equation | compartment | EC | gene rule | PMID
Tetrahydrodipicolinate acetyltransferase | Acetyl-CoA + H2O + 2,3,4,5-Tetrahydrodipicolinate -> Coenzyme A + N Acetyl L 2 amino 6 oxopimelate | cytosol | 2.3.1.-, 2.3.1.89 | WP_010623388.1 | -
Acetyl L L diaminopimelate aminotransferase | L-Glutamate + N Acetyl L 2 amino 6 oxopimelate -> 2-Oxoglutarate + N6 Acetyl LL 2 6 diaminopimelate | cytosol | - | WP_010623393.1 | -
N6 acetyl LL 2 6 diaminoheptanedioate amidohydrolase | H2O + N6 Acetyl LL 2 6 diaminopimelate <-> LL-2,6-Diaminoheptanedioate + Acetate | cytosol | - | WP_010623389.1 | -
Imidazole glycerol 3 phosphate synthase | L-Glutamine + 5-[(5-phospho-1-deoxyribulos-1-ylamino)methylideneamino]-1-(5-phosphoribosyl)imidazole-4-carboxamide -> 5-Amino-1-(5-Phospho-D-ribosyl)imidazole-4-carboxamide + D-erythro-1-(Imidazol-4-yl)glycerol 3-phosphate + L-Glutamate + 2 H+ | cytosol | 2.4.2.-, 4.1.3.-, 4.3.2. | WP_010624315.1 | -
Histidinol phosphate transaminase | L-Glutamate + 3-(Imidazol-4-yl)-2-oxopropyl phosphate -> 2-Oxoglutarate + H+ + L-Histidinol phosphate | cytosol | 2.6.1.9 | WP_010624317.1 or WP_056938091.1 | -
Ornithine transacetylase | N2-Acetyl-L-ornithine + L-Glutamate <-> N-Acetyl-L-glutamate + L Ornithine | cytosol | 2.3.1.35 | WP_010625361.1 | -
Phosphoribosyl AMP cyclohydrolase | H+ + H2O + 1-(5-Phosphoribosyl)-AMP -> 1-(5-Phosphoribosyl)-5-[(5-phosphoribosylamino)methylideneamino]imidazole-4-carboxamide | cytosol | 3.5.4.19 | WP_029508157.1 | -
Tryptophanase  L cysteine | L-Cysteine + H2O -> H+ + Hydrogen sulfide + Ammonium + Pyruvate | cytosol | 4.4.1.1, 4.4.1.28, 4.4.1.8 | WP_010625371.1 | -
L methionine R oxide reductase  trdrd | Reduced thioredoxin + L methionine R oxide -> H2O + L-Methionine + Oxidized thioredoxin | cytosol | - | WP_010623563.1 | -
L methionine R oxide  H2O2 | Hydrogen peroxide + L-Methionine -> H2O + L methionine R oxide | cytosol | - | WP_010623563.1 | -
L methionine S oxide reductase  H2O2 | Hydrogen peroxide + L-Methionine -> H2O + L Methionine S oxide | cytosol | - | WP_010623562.1 | -
L methionine S oxide reductase  trdrd | Reduced thioredoxin + L Methionine S oxide -> H2O + L-Methionine + Oxidized thioredoxin | cytosol | 1.8.4.13, 1.8.4.14 | WP_010623562.1 | -